iECSF_1327 (pascalaldo/bigg_models_data): Lipopolysaccharide Biosynthesis / Recycling
Organism: an organism or community that the file does not name
73 reactions and 58 genes.
The model file names no subsystems; reactions are grouped by the subsystem or pathway that their identifiers have in BiGG, VMH, KEGG or MetaCyc, so a group may be only a fragment of its pathway.

- Undecaprenyl-diphospho N-acetylglucosamine-N-acetylmannosaminuronate-N-acetamido-4,6-dideoxy-D-galactose [cytosol] => Undecaprenyl-diphospho N-acetylglucosamine-N-acetylmannosaminuronate-N-acetamido-4,6-dideoxy-D-galactose [periplasm]. enterobacterial common antigen transferase (flippase, cytoplasm to periplasm), encoded by ECSF_3632.
- 2 Undecaprenyl-diphospho N-acetylglucosamine-N-acetylmannosaminuronate-N-acetamido-4,6-dideoxy-D-galactose => (enterobacterial common antigen)x2 undecaprenyl-diphosphate + H+ + Undecaprenyl diphosphate in the periplasm. enterobacterial common antigen polymerase (periplasm), encoded by ECSF_3634 and ECSF_3625.
- (enterobacterial common antigen)x2 undecaprenyl-diphosphate + Undecaprenyl-diphospho N-acetylglucosamine-N-acetylmannosaminuronate-N-acetamido-4,6-dideoxy-D-galactose => (enterobacterial common antigen)x3 undecaprenyl-diphosphate + H+ + Undecaprenyl diphosphate in the periplasm. enterobacterial common antigen polymerase (periplasm), encoded by ECSF_3634 and ECSF_3625.
- (enterobacterial common antigen)x3 undecaprenyl-diphosphate + Undecaprenyl-diphospho N-acetylglucosamine-N-acetylmannosaminuronate-N-acetamido-4,6-dideoxy-D-galactose => (enterobacterial common antigen)x4 undecaprenyl-diphosphate + H+ + Undecaprenyl diphosphate in the periplasm. enterobacterial common antigen polymerase (periplasm), encoded by ECSF_3634 and ECSF_3625.
- core oligosaccharide lipid A + (enterobacterial common antigen)x4 undecaprenyl-diphosphate => (enterobacterial common antigen)x4 core oligosaccharide lipid A + H+ + Undecaprenyl diphosphate in the periplasm. enterobacterial common antigen (x4) O-antigen ligase (periplasm), encoded by ECSF_3457.
- ATP [cytosol] + (enterobacterial common antigen)x4 core oligosaccharide lipid A [periplasm] + H2O [cytosol] => ADP [cytosol] + (enterobacterial common antigen)x4 core oligosaccharide lipid A [extracellular space] + H+ [cytosol] + Phosphate [cytosol]. enterobacterial common antigen (x4) core oligosaccharide lipid A transport via ABC system (periplasm to extracellular), encoded by ECSF_3032 and ECSF_3033 and ECSF_3031 and ECSF_4149 and ECSF_4150.
- core oligosaccharide lipid A + Undecaprenyl diphosphate => core oligosaccharide lipid A diphosphate + Undecaprenyl phosphate in the periplasm. Lipid A core kinase (periplasm), encoded by ECSF_2056.
- ATP [cytosol] + core oligosaccharide lipid A diphosphate [periplasm] + H2O [cytosol] => ADP [cytosol] + core oligosaccharide lipid A diphosphate [extracellular space] + H+ [cytosol] + Phosphate [cytosol]. core oligosaccharide lipid A diphosphate transport via ABC system (periplasm to extracellular), encoded by ECSF_3032 and ECSF_3033 and ECSF_3031 and ECSF_4149 and ECSF_4150.
- Undecaprenyl phosphate [periplasm] => Undecaprenyl phosphate [cytosol]. undecaprenyl phosphate transport (cytoplasm to periplasm), no gene assigned.
- Undecaprenyl phosphate + uridine 5''-diphospho-{beta}-4-deoxy-4-formamido-L-arabinose => undecaprenyl phosphate-4-amino-4-formyl-L-arabinose + UDP in the cytosol. undecaprenyl phosphate-L-Ara4FN transferase, encoded by ECSF_2134.
- H2O + undecaprenyl phosphate-4-amino-4-formyl-L-arabinose => Formate + undecaprenyl phosphate-4-amino-4-deoxy-L-arabinose in the cytosol. undecaprenyl phosphate-L-Ara4FN formylase, encoded by ECSF_2136.
- undecaprenyl phosphate-4-amino-4-deoxy-L-arabinose [cytosol] => undecaprenyl phosphate-4-amino-4-deoxy-L-arabinose [periplasm]. transport (cytoplasm to periplasm), encoded by ECSF_2138 and ECSF_2139.
- core oligosaccharide lipid A + undecaprenyl phosphate-4-amino-4-deoxy-L-arabinose => 4-Amino-4-deoxy-L-arabinose modified core oligosaccharide lipid A + Undecaprenyl phosphate in the periplasm. 4-amino-4-deoxy-L-arabinotransferase (LPS lipid A modification, periplasmic face of membrane)), encoded by ECSF_2137.
- 4-Amino-4-deoxy-L-arabinose modified core oligosaccharide lipid A [periplasm] + ATP [cytosol] + H2O [cytosol] => 4-Amino-4-deoxy-L-arabinose modified core oligosaccharide lipid A [extracellular space] + ADP [cytosol] + H+ [cytosol] + Phosphate [cytosol]. arabinose modified core oligosaccharide lipid A transport via ABC system (periplasm to extracellular), encoded by ECSF_3032 and ECSF_3033 and ECSF_3031 and ECSF_4149 and ECSF_4150.
- ATP [cytosol] + H2O [cytosol] + KDO(2)-lipid IV(A) [periplasm] => ADP [cytosol] + H+ [cytosol] + KDO(2)-lipid IV(A) [extracellular space] + Phosphate [cytosol]. KDO(2)-lipid IV A transport via ABC system (periplasm to extracellular), encoded by ECSF_3032 and ECSF_3033 and ECSF_3031 and ECSF_4149 and ECSF_4150.
- D-Arabinose 5-phosphate + H2O + Phosphoenolpyruvate => 3-Deoxy-D-manno-octulosonate 8-phosphate + Phosphate in the cytosol. 3-deoxy -D-manno-octulosonic -acid 8-phosphate synthase (EC 2.5.1.55), encoded by ECSF_1191.
- H2O + 3-Deoxy-D-manno-octulosonate 8-phosphate => 3-Deoxy-D-manno-2-octulosonate + Phosphate in the cytosol. 3-deoxy-manno-octulosonate-8-phosphatase (EC 3.1.3.45), encoded by ECSF_3030.
- CTP + 3-Deoxy-D-manno-2-octulosonate => CMP-3-deoxy-D-manno-octulosonate + Diphosphate in the cytosol. 3-deoxy-manno-octulosonate cytidylyltransferase (EC 2.7.7.38), encoded by ECSF_0839.
- CMP-3-deoxy-D-manno-octulosonate + 2,3,2'3'-Tetrakis(beta-hydroxymyristoyl)-D-glucosaminyl-1,6-beta-D-glucosamine 1,4'-bisphosphate => CMP + H+ + KDO-lipid IV(A) in the cytosol. 3-deoxy-D-manno-octulosonic acid transferase (EC 2.4.99.12), encoded by ECSF_3469.
- CMP-3-deoxy-D-manno-octulosonate + KDO-lipid IV(A) => CMP + H+ + KDO(2)-lipid IV(A) in the cytosol. 3-deoxy-D-manno-octulosonic acid transferase (EC 2.4.99.13), encoded by ECSF_3469.
- Dodecanoyl-ACP (n-C12:0ACP) + KDO(2)-lipid IV(A) => acyl carrier protein + KDO(2)-lipid IV(A) with laurate in the cytosol. Endotoxin Synthesis (lauroyl transferase) (EC 2.3.1.241), encoded by ECSF_0953.
- (R)-3-Hydroxytetradecanoyl-[acyl-carrier protein] + UDP-N-acetyl-D-glucosamine <=> acyl carrier protein + UDP-3-O-(3-hydroxytetradecanoyl)-N-acetylglucosamine in the cytosol. UDP-N-acetylglucosamine acyltransferase (EC 2.3.1.129), encoded by ECSF_0993 and ECSF_0196.
- H2O + UDP-3-O-(3-hydroxytetradecanoyl)-N-acetylglucosamine => Acetate + UDP-3-O-(3-hydroxytetradecanoyl)-D-glucosamine in the cytosol. UDP-3-O-acetylglucosamine deacetylase (EC 3.5.1.108), encoded by ECSF_0106.
- (R)-3-Hydroxytetradecanoyl-[acyl-carrier protein] + UDP-3-O-(3-hydroxytetradecanoyl)-D-glucosamine => acyl carrier protein + H+ + UDP-2,3-bis(3-hydroxytetradecanoyl)glucosamine in the cytosol. UDP-3-O-(3-hydroxymyristoyl)glucosamine acyltransferase (EC 2.3.1.191), encoded by ECSF_0194.
- 2,3-Bis(3-hydroxytetradecanoyl)-beta-D-glucosaminyl 1-phosphate + UDP-2,3-bis(3-hydroxytetradecanoyl)glucosamine => H+ + Lipid A Disaccharide + UDP in the cytosol. Lipid A disaccaride synthase (EC 2.4.1.182), encoded by ECSF_0197.
- ATP + Lipid A Disaccharide => ADP + H+ + 2,3,2'3'-Tetrakis(beta-hydroxymyristoyl)-D-glucosaminyl-1,6-beta-D-glucosamine 1,4'-bisphosphate in the cytosol. Tetraacyldisaccharide 4'kinase (EC 2.7.1.130), encoded by ECSF_0836.
- H2O + UDP-2,3-bis(3-hydroxytetradecanoyl)glucosamine => 2 H+ + 2,3-Bis(3-hydroxytetradecanoyl)-beta-D-glucosaminyl 1-phosphate + UMP in the cytosol. UDP-sugar hydrolase (EC 3.6.1.54), encoded by ECSF_0487.
- KDO(2)-lipid IV(A) with laurate + Myristoyl-ACP (n-C14:0ACP) => acyl carrier protein + KDO(2)-lipid (A) in the cytosol. Endotoxin Synthesis (myristoyl transferase) (EC 2.3.1.243), encoded by ECSF_1713.
- ADP-L-glycero-D-manno-heptose + KDO(2)-lipid (A) => ADP + H+ + heptosyl-kdo2-lipidA in the cytosol. heptosyltransferase I (LPS core synthesis) (EC 2.4), encoded by ECSF_3456.
- ADP-L-glycero-D-manno-heptose + heptosyl-kdo2-lipidA => ADP + H+ + heptosyl-heptosyl-kdo2-lipidA in the cytosol. heptosyltransferase II (LPS core synthesis) (EC 2), encoded by ECSF_3455.
- ATP + heptosyl-heptosyl-kdo2-lipidA => ADP + H+ + phospho-heptosyl-heptosyl-kdo2-lipidA in the cytosol. LPS heptose kinase I (LPS core synthesis), encoded by ECSF_3465.
- ADP-L-glycero-D-manno-heptose + phospho-heptosyl-heptosyl-kdo2-lipidA => ADP + H+ + heptosyl-phospho-heptosyl-heptosyl-kdo2-lipidA in the cytosol. heptosyltransferase III (LPS core synthesis), encoded by ECSF_3467.
- ATP + heptosyl-phospho-heptosyl-heptosyl-kdo2-lipidA => ADP + H+ + phospho-heptosyl-phospho-heptosyl-heptosyl-kdo2-lipidA in the cytosol. LPS heptose kinase II (LPS core synthesis), encoded by ECSF_3460.
- CMP-3-deoxy-D-manno-octulosonate + phospho-heptosyl-phospho-heptosyl-heptosyl-kdo2-lipidA => CMP + H+ + kdo-phospho-heptosyl-phospho-heptosyl-heptosyl-kdo2-lipidA in the cytosol. 3-deoxy-D-manno-octulosonic acid transferase III (LPS core biosynthesis), encoded by ECSF_3459.
- dTDP-L-rhamnose + kdo-phospho-heptosyl-phospho-heptosyl-heptosyl-kdo2-lipidA => dTDP + H+ + inner core oligosaccharide lipid A (E coli) in the cytosol. rhamnosyltransferase I (LPS core biosynthesis), encoded by ECSF_3464.
- inner core oligosaccharide lipid A (E coli) + UDPglucose => glucosyl-inner core oligosaccharide lipid A + H+ + UDP in the cytosol. glucosyltransferase I (LPS core synthesis), encoded by ECSF_3466.
- glucosyl-inner core oligosaccharide lipid A + UDPglucose => galactosyl-glucosyl-inner core oligosaccharide lipid A + H+ + UDP in the cytosol. galactosyltransferase I (LPS core synthesis), encoded by ECSF_3463.
- galactosyl-glucosyl-inner core oligosaccharide lipid A + UDPglucose => glucosyl-galactosyl-glucosyl-inner core oligosaccharide lipid A + H+ + UDP in the cytosol. glucosyltransferase II (LPS core synthesis), encoded by ECSF_3462.
- glucosyl-galactosyl-glucosyl-inner core oligosaccharide lipid A + UDPglucose => glucosyl-glucosyl-galactosyl-glucosyl-inner core oligosaccharide lipid A + H+ + UDP in the cytosol. glucosyltransferase III (LPS core synthesis), encoded by ECSF_3461.
- ADP-L-glycero-D-manno-heptose + glucosyl-glucosyl-galactosyl-glucosyl-inner core oligosaccharide lipid A => ADP + core oligosaccharide lipid A + H+ in the cytosol. heptosyltransferase IV (LPS core synthesis) (EC 2.4.1.56), encoded by ECSF_3458.
- ATP [cytosol] + core oligosaccharide lipid A [cytosol] + H2O [cytosol] => ADP [cytosol] + core oligosaccharide lipid A [periplasm] + H+ [cytosol] + Phosphate [cytosol]. core oligosaccharide lipid A transport via ABC system (periplasm), encoded by ECSF_0835.
- ATP [cytosol] + core oligosaccharide lipid A [periplasm] + H2O [cytosol] => ADP [cytosol] + core oligosaccharide lipid A [extracellular space] + H+ [cytosol] + Phosphate [cytosol]. core oligosaccharide lipid A transport via ABC system (periplasm to extracellular), encoded by ECSF_3032 and ECSF_3033 and ECSF_3031 and ECSF_4149 and ECSF_4150.
- core oligosaccharide lipid A + H+ + Hexadecanoate (n-C16:0) => H2O + hepta-acylated core oligosaccharide lipid A (E. coli) in the extracellular space. core oligosaccharide lipid A:hexadecanoate transferase (n-C16:0) (extracellular membrane), encoded by ECSF_0562.
- core oligosaccharide lipid A + (O16 antigen)x4 undecaprenyl diphosphate => H+ + (O16 antigen)x4 core oligosaccharide lipid A + Undecaprenyl diphosphate in the periplasm. O16 anitgen (x4) ligase (periplasm), encoded by ECSF_3457.
- ATP [cytosol] + H2O [cytosol] + (O16 antigen)x4 core oligosaccharide lipid A [periplasm] => ADP [cytosol] + H+ [cytosol] + (O16 antigen)x4 core oligosaccharide lipid A [extracellular space] + Phosphate [cytosol]. O16 antigen (x4) core oligosaccharide lipid A transport via ABC system (periplasm to extracellular), encoded by ECSF_3032 and ECSF_3033 and ECSF_3031 and ECSF_4149 and ECSF_4150.
- ATP [cytosol] + H2O [cytosol] + KDO(2)-lipid (A) [cytosol] => ADP [cytosol] + H+ [cytosol] + KDO(2)-lipid (A) [periplasm] + Phosphate [cytosol]. lipid A transport via ABC system (periplasm), encoded by ECSF_0835.
- ATP [cytosol] + H2O [cytosol] + KDO(2)-lipid (A) [periplasm] => ADP [cytosol] + H+ [cytosol] + KDO(2)-lipid (A) [extracellular space] + Phosphate [cytosol]. lipid A transport via ABC system (periplasm to extracellular), encoded by ECSF_3032 and ECSF_3033 and ECSF_3031 and ECSF_4149 and ECSF_4150.
- H+ + Hexadecanoate (n-C16:0) + KDO(2)-lipid (A) => H2O + hepta-acylated KDO(2)-lipid (A) in the extracellular space. Lipid A:hexadecanoate transferase (n-C16:0) (extracellular membrane), encoded by ECSF_0562.
- KDO(2)-lipid (A) + phosphatidylethanolamine (dihexadec-9enoyl, n-C16:1) => 1,2-Diacyl-sn-glycerol (dihexadec-9-enoyl, n-C16:1) + phosphoethanolamine KDO(2)-lipid (A) in the periplasm. phosphoethanolamine transferase (c-C16:1), encoded by ECSF_3381.
- ATP [cytosol] + phosphoethanolamine KDO(2)-lipid (A) [periplasm] + H2O [cytosol] => ADP [cytosol] + phosphoethanolamine KDO(2)-lipid (A) [extracellular space] + H+ [cytosol] + Phosphate [cytosol]. phosphoethanolamine lipid A transport via ABC system (periplasm to extracellular), encoded by ECSF_3032 and ECSF_3033 and ECSF_3031 and ECSF_4149 and ECSF_4150.
- KDO(2)-lipid (A) + phosphatidylethanolamine (dioctadec-11-enoyl, n-C18:1) => 1,2-Diacyl-sn-glycerol (dioctadec-11-enoyl, n-C18:1) + phosphoethanolamine KDO(2)-lipid (A) in the periplasm. phosphoethanolamine transferase (c-C16:1), encoded by ECSF_3381.
- cis-hexadec-9-enoyl-[acyl-carrier protein] (n-C16:1) + KDO(2)-lipid IV(A) => acyl carrier protein + KDO(2)-lipid IV(A) with palmitoleoyl in the cytosol. Endotoxin Synthesis (palmitoleoyl ACP), encoded by ECSF_2248.
- KDO(2)-lipid IV(A) with palmitoleoyl + Myristoyl-ACP (n-C14:0ACP) => acyl carrier protein + cold adapted KDO(2)-lipid (A) in the cytosol. Endotoxin Synthesis (myristoyl transferase), encoded by ECSF_1713.
- ATP [cytosol] + H2O [cytosol] + cold adapted KDO(2)-lipid (A) [cytosol] => ADP [cytosol] + H+ [cytosol] + cold adapted KDO(2)-lipid (A) [periplasm] + Phosphate [cytosol]. lipid (cold) A transport via ABC system (periplasm), encoded by ECSF_0835.
- ATP [cytosol] + H2O [cytosol] + cold adapted KDO(2)-lipid (A) [periplasm] => ADP [cytosol] + H+ [cytosol] + cold adapted KDO(2)-lipid (A) [extracellular space] + Phosphate [cytosol]. cold lipid A transport via ABC system (periplasm to extracellular), encoded by ECSF_3032 and ECSF_3033 and ECSF_3031 and ECSF_4149 and ECSF_4150.
- Acetyl-CoA + rhamanosyl-N-acetylglucosamyl-undecaprenyl diphosphate => O-acetyl-rhamanosyl-N-acetylglucosamyl-undecaprenyl diphosphate + CoA in the cytosol. rhamanosyl-N-acetylglucosamyl-undecaprenyl diphosphate O-acetyltransferase (LPS O16 antigen biosynthesis), encoded by wbbJ.
- O-acetyl-rhamanosyl-N-acetylglucosamyl-undecaprenyl diphosphate + UDPglucose => glucosyl-O-acetyl-rhamanosyl-N-acetylglucosamyl-undecaprenyl diphosphate + H+ + UDP in the cytosol. glucosyltransferase I (LPS O16 antigen biosynthesis), encoded by ECSF_1921.
- glucosyl-O-acetyl-rhamanosyl-N-acetylglucosamyl-undecaprenyl diphosphate + UDP-D-galacto-1,4-furanose => galactofuranosyl-glucosyl-O-acetyl-rhamanosyl-N-acetylglucosamyl-undecaprenyl diphosphate + H+ + UDP in the cytosol. galactofuranosyltransferase (LPS O16 antigen biosynthesis), encoded by ECSF_1923.
- galactofuranosyl-glucosyl-O-acetyl-rhamanosyl-N-acetylglucosamyl-undecaprenyl diphosphate + UDPglucose => H+ + O16 antigen undecaprenyl diphosphate + UDP in the cytosol. glucosyltransferase II (LPS O16 antigen biosynthesis), no gene assigned.
- O16 antigen undecaprenyl diphosphate [cytosol] => O16 antigen undecaprenyl diphosphate [periplasm]. O16 antigen (flippase, cytoplasm to periplasm), encoded by ECSF_1926.
- 2 O16 antigen undecaprenyl diphosphate => H+ + (O16 antigen)x2 undecaprenyl diphosphate + Undecaprenyl diphosphate in the periplasm. O16 antigen polymerase (periplasm), encoded by ECSF_1924 and ECSF_1917.
- (O16 antigen)x2 undecaprenyl diphosphate + O16 antigen undecaprenyl diphosphate => H+ + (O16 antigen)x3 undecaprenyl diphosphate + Undecaprenyl diphosphate in the periplasm. O16 antigen polymerase (periplasm), encoded by ECSF_1924 and ECSF_1917.
- (O16 antigen)x3 undecaprenyl diphosphate + O16 antigen undecaprenyl diphosphate => H+ + (O16 antigen)x4 undecaprenyl diphosphate + Undecaprenyl diphosphate in the periplasm. O16 antigen polymerase (periplasm), encoded by ECSF_1924 and ECSF_1917.
- Sedoheptulose 7-phosphate => D-Glycero-D-manno-heptose 7-phosphate in the cytosol. sedoheptulose 7-phosphate isomerase (EC 5.3.1.28), encoded by ECSF_0229.
- ATP + D-Glycero-D-manno-heptose 7-phosphate => ADP + D-Glycero-D-manno-heptose 1,7-bisphosphate + H+ in the cytosol. D-glycero-D-manno-heptose 7-phosphate kinase, encoded by ECSF_2896.
- D-Glycero-D-manno-heptose 1,7-bisphosphate + H2O => D-Glycero-D-manno-heptose 1-phosphate + Phosphate in the cytosol. D-glycero-D-manno-heptose 1,7-bisphosphate phosphatase, encoded by ECSF_0216.
- ATP + D-Glycero-D-manno-heptose 1-phosphate + H+ => ADP-D-glycero-D-manno-heptose + Diphosphate in the cytosol. D-glycero-D-manno-hepose 1-phosphate adenyltransferase (EC 2.7.7.70), encoded by ECSF_2896.
- ADP-D-glycero-D-manno-heptose => ADP-L-glycero-D-manno-heptose in the cytosol. ADP-D-glycero-D-manno-heptose epimerase (EC 5.1.3.20), encoded by ECSF_3454.
- NAD+ + UDP-D-glucuronate => CO2 + NADH + UDP-4-keto-pyranose in the cytosol. UDP-glucuronate C-4'' decarboxylase (EC 1.1.1.305), encoded by ECSF_2135.
- L-Glutamate + UDP-4-keto-pyranose <=> 2-Oxoglutarate + uridine 5''-diphospho-{beta}-4-deoxy-4-amino-L-arabinose in the cytosol. UDP-4''-ketopentose:UDP-4-amino-4-deoxy-L-arabinose aminotransferase (EC 2.6.1.87), encoded by ECSF_2133.
- 10-Formyltetrahydrofolate + uridine 5''-diphospho-{beta}-4-deoxy-4-amino-L-arabinose => H+ + 5,6,7,8-Tetrahydrofolate + uridine 5''-diphospho-{beta}-4-deoxy-4-formamido-L-arabinose in the cytosol. UDP-L-Ara4N formyltransferase (EC 2.1.2.13), encoded by ECSF_2135.
- periplasmic lipid A binding protein + 1' Phosphoethanolamin lipidIVa => 1' Phosphoethanolamin lipidIVa in the periplasm. phosphoethanolamine lipid IVa transport via vector periplasm to extracellular, encoded by (ECSF_3033 and ECSF_4149 and ECSF_4150) or (ECSF_3033 and ECSF_4149 and ECSF_4150 and ECSF_3031).
- 1' Phosphoethanolamin lipidIVa [periplasm] => periplasmic lipid A binding protein [periplasm] + 1' Phosphoethanolamin lipidIVa [extracellular space]. phosphoethanolamine lipid IVa transport via vector periplasm to extracellular, encoded by ECSF_0061 and ECSF_0581.

Genes: ECSF_3032, ECSF_3033, ECSF_3031, ECSF_4149, ECSF_4150, ECSF_3454, ECSF_2056, ECSF_0835, ECSF_3457, ECSF_3634, ECSF_3625, ECSF_3632, ECSF_0953, ECSF_1713, ECSF_2248, ECSF_3463, ECSF_3466, ECSF_3462, ECSF_3461, ECSF_2896, ECSF_0216, ECSF_3465, ECSF_3460, ECSF_3456, ECSF_3455, ECSF_3467, ECSF_3458, ECSF_0839, ECSF_3030, ECSF_1191, ECSF_2137, ECSF_0562, ECSF_0197, ECSF_3469, ECSF_3459, ECSF_1924, ECSF_1917, wbbJ, ECSF_1926, ECSF_1923, ECSF_1921, ECSF_3381, ECSF_3464, ECSF_0229, ECSF_0836, ECSF_0194, ECSF_0993, ECSF_0196, ECSF_2135, ECSF_2133, ECSF_0106, ECSF_2138, ECSF_2139, ECSF_2136, ECSF_2134, ECSF_0487, ECSF_0061, ECSF_0581